One subsystem of reduced_model_S10 (LewisLabUCSD/iCHO3K), a genome-scale metabolic model of an organism or community that the file does not name: 44 reactions and 13 genes.

1. chondroitin sulfate A proteoglycan protease, lysosome (endosome)
   h2o + chondroitin sulfate a (galnac4s-glca) proteoglycan → protein-linked serine residue (glycosaminoglycan attachment site) + chondroitin sulfate a (galnac4s-glca), free chain  (lysosome)
   Genes: Hyal1

2. Beta-N-Acetylhexosaminidase A, Lysosomal
   2 h2o + chondroitin sulfate a (galnac4s-glca), free chain → H+ + sulfate + n-acetyl-d-galactosamine + chondroitin sulfate a (galnac4s-glca), degradation product 2  (lysosome)
   Genes: Hexa or (Hexa and LOC100756663 and LOC100756951 and LOC100766960)

3. beta-glucuronidase, lysosomal
   h2o + chondroitin sulfate a (galnac4s-glca), degradation product 2 → d-glucuronate + chondroitin sulfate a (galnac4s-glca), degradation product 3  (lysosome)
   Genes: Gusb

4. N-acetylgalactosamine-4-sulfatase, lysosomal
   h2o + chondroitin sulfate a (galnac4s-glca), degradation product 3 ⇌ H+ + sulfate + chondroitin sulfate a (galnac4s-glca), degradation product 4  (lysosome)
   Genes: Arsb

5. beta-N-acetylhexosaminidase, lysosomal
   h2o + chondroitin sulfate a (galnac4s-glca), degradation product 4 → n-acetyl-d-galactosamine + chondroitin sulfate a (galnac4s-glca), degradation product 5  (lysosome)
   Genes: Hexa or (Hexa and LOC100756663 and LOC100756951 and LOC100766960)

6. degradation of proteoglycan linkage region, lysosomal
   4 h2o + chondroitin sulfate a (galnac4s-glca), degradation product 5 → H+ + 2 d-galactose + d-glucuronate + sulfate + aldehydo-d-xylose  (lysosome)

7. N-acetylgalactosamine-4-sulfatase, lysosomal
   h2o + chondroitin sulfate a (galnac4s-glca), free chain ⇌ H+ + sulfate + chondroitin sulfate a (galnac4s-glca), degradation product 1  (lysosome)
   Genes: Arsb

8. beta-N-acetylhexosaminidase, lysosomal
   h2o + chondroitin sulfate a (galnac4s-glca), degradation product 1 → n-acetyl-d-galactosamine + chondroitin sulfate a (galnac4s-glca), degradation product 2  (lysosome)
   Genes: Hexa or (Hexa and LOC100756663 and LOC100756951 and LOC100766960)

9. N-acetylgalactosamine-4-sulfatase, lysosomal
   h2o + chondroitin sulfate b / dermatan sulfate (idoa2s-galnac4s), free chain ⇌ H+ + sulfate + chondroitin sulfate b / dermatan sulfate (idoa2s-galnac4s), degradation product 1  (lysosome)
   Genes: Arsb

10. beta-N-acetylhexosaminidase, lysosomal
   h2o + chondroitin sulfate b / dermatan sulfate (idoa2s-galnac4s), degradation product 1 → n-acetyl-d-galactosamine + chondroitin sulfate b / dermatan sulfate (idoa2s-galnac4s), degradation product 2  (lysosome)
   Genes: Hexa or (Hexa and LOC100756663 and LOC100756951 and LOC100766960)

11. iduronate-2-sulfatase, lysosomal
   h2o + chondroitin sulfate b / dermatan sulfate (idoa2s-galnac4s), degradation product 2 → H+ + sulfate + chondroitin sulfate b / dermatan sulfate (idoa2s-galnac4s), degradation product 3  (lysosome)
   Genes: Ids

12. alpha-L-iduronidase, lysosomal
   h2o + chondroitin sulfate b / dermatan sulfate (idoa2s-galnac4s), degradation product 3 → l-iduronate + chondroitin sulfate a (galnac4s-glca), degradation product 3  (lysosome)
   Genes: Idua

13. N-acetylgalactosamine-4-sulfatase, lysosomal
   h2o + chondroitin sulfate e (galnac4,6dis-glca), free chain ⇌ H+ + sulfate + chondroitin sulfate e (galnac4,6dis-glca), degradation product 1  (lysosome)
   Genes: Arsb

14. N-acetylgalactosamine-6-sulfatase, lysosomal
   h2o + chondroitin sulfate e (galnac4,6dis-glca), degradation product 1 ⇌ H+ + sulfate + chondroitin sulfate e (galnac4,6dis-glca), degradation product 2  (lysosome)
   Genes: Ctsa and Glb1 and Galns and Neu1

15. beta-N-acetylhexosaminidase, lysosomal
   h2o + chondroitin sulfate e (galnac4,6dis-glca), degradation product 2 → n-acetyl-d-galactosamine + chondroitin sulfate e (galnac4,6dis-glca), degradation product 3  (lysosome)
   Genes: Hexa or (Hexa and LOC100756663 and LOC100756951 and LOC100766960)

16. beta-glucuronidase, lysosomal
   h2o + chondroitin sulfate e (galnac4,6dis-glca), degradation product 3 → d-glucuronate + chondroitin sulfate e (galnac4,6dis-glca), degradation product 4  (lysosome)
   Genes: Gusb

17. Beta-N-Acetylhexosaminidase A, Lysosomal
   3 h2o + chondroitin sulfate e (galnac4,6dis-glca), degradation product 4 → 2 H+ + 2 sulfate + n-acetyl-d-galactosamine + chondroitin sulfate e (galnac4,6dis-glca), degradation product 7  (lysosome)
   Genes: Hexa or (Hexa and LOC100756663 and LOC100756951 and LOC100766960)

18. degradation of proteoglycan linkage region, lysosomal
   5 h2o + chondroitin sulfate e (galnac4,6dis-glca), degradation product 7 → 2 H+ + 2 d-galactose + d-glucuronate + 2 sulfate + aldehydo-d-xylose  (lysosome)

19. N-acetylgalactosamine-4-sulfatase, lysosomal
   h2o + chondroitin sulfate e (galnac4,6dis-glca), degradation product 4 ⇌ H+ + sulfate + chondroitin sulfate e (galnac4,6dis-glca), degradation product 5  (lysosome)
   Genes: Arsb

20. N-acetylgalactosamine-6-sulfatase, lysosomal
   h2o + chondroitin sulfate e (galnac4,6dis-glca), degradation product 5 ⇌ H+ + sulfate + chondroitin sulfate e (galnac4,6dis-glca), degradation product 6  (lysosome)
   Genes: Ctsa and Glb1 and Galns and Neu1

21. beta-N-acetylhexosaminidase, lysosomal
   h2o + chondroitin sulfate e (galnac4,6dis-glca), degradation product 6 → n-acetyl-d-galactosamine + chondroitin sulfate e (galnac4,6dis-glca), degradation product 7  (lysosome)
   Genes: Hexa or (Hexa and LOC100756663 and LOC100756951 and LOC100766960)

22. N-acetylgalactosamine-6-sulfatase, lysosomal
   h2o + chondroitin sulfate c (galnac6s-glca), free chain ⇌ H+ + sulfate + chondroitin sulfate c (galnac6s-glca), degradation product 1  (lysosome)
   Genes: Ctsa and Glb1 and Galns and Neu1

23. beta-N-acetylhexosaminidase, lysosomal
   h2o + chondroitin sulfate c (galnac6s-glca), degradation product 1 → n-acetyl-d-galactosamine + chondroitin sulfate c (galnac6s-glca), degradation product 2  (lysosome)
   Genes: Hexa or (Hexa and LOC100756663 and LOC100756951 and LOC100766960)

24. beta-glucuronidase, lysosomal
   h2o + chondroitin sulfate c (galnac6s-glca), degradation product 2 → d-glucuronate + chondroitin sulfate c (galnac6s-glca), degradation product 3  (lysosome)
   Genes: Gusb

25. Beta-N-Acetylhexosaminidase A, Lysosomal
   2 h2o + chondroitin sulfate c (galnac6s-glca), degradation product 3 → H+ + sulfate + n-acetyl-d-galactosamine + chondroitin sulfate c (galnac6s-glca), degradation product 5  (lysosome)
   Genes: Hexa or (Hexa and LOC100756663 and LOC100756951 and LOC100766960)

26. degradation of proteoglycan linkage region, lysosomal
   4 h2o + chondroitin sulfate c (galnac6s-glca), degradation product 5 → H+ + 2 d-galactose + d-glucuronate + sulfate + aldehydo-d-xylose  (lysosome)

27. N-acetylgalactosamine-6-sulfatase, lysosomal
   h2o + chondroitin sulfate c (galnac6s-glca), degradation product 3 ⇌ H+ + sulfate + chondroitin sulfate c (galnac6s-glca), degradation product 4  (lysosome)
   Genes: Ctsa and Glb1 and Galns and Neu1

28. beta-N-acetylhexosaminidase, lysosomal
   h2o + chondroitin sulfate c (galnac6s-glca), degradation product 4 → n-acetyl-d-galactosamine + chondroitin sulfate c (galnac6s-glca), degradation product 5  (lysosome)
   Genes: Hexa or (Hexa and LOC100756663 and LOC100756951 and LOC100766960)

29. N-acetylgalactosamine-6-sulfatase, lysosomal
   h2o + chondroitin sulfate d (glcnac6s-glca2s), free chain ⇌ H+ + sulfate + chondroitin sulfate d (glcnac6s-glca2s), degradation product 1  (lysosome)
   Genes: Ctsa and Glb1 and Galns and Neu1

30. beta-N-acetylhexosaminidase, lysosomal
   h2o + chondroitin sulfate d (glcnac6s-glca2s), degradation product 1 → n-acetyl-d-galactosamine + chondroitin sulfate d (glcnac6s-glca2s), degradation product 2  (lysosome)
   Genes: Hexa or (Hexa and LOC100756663 and LOC100756951 and LOC100766960)

31. glucuronate-2-sulfatase, lysosomal
   h2o + chondroitin sulfate d (glcnac6s-glca2s), degradation product 2 → H+ + sulfate + chondroitin sulfate d (glcnac6s-glca2s), degradation product 3  (lysosome)

32. beta-glucuronidase, lysosomal
   h2o + chondroitin sulfate d (glcnac6s-glca2s), degradation product 3 → d-glucuronate + chondroitin sulfate d (glcnac6s-glca2s), degradation product 4  (lysosome)
   Genes: Gusb

33. Beta-N-Acetylhexosaminidase A, Lysosomal
   2 h2o + chondroitin sulfate d (glcnac6s-glca2s), degradation product 4 → H+ + sulfate + n-acetyl-d-galactosamine + chondroitin sulfate d (glcnac6s-glca2s), degradation product 6  (lysosome)
   Genes: Hexa or (Hexa and LOC100756663 and LOC100756951 and LOC100766960)

34. glucuronate-2-sulfatase, lysosomal
   h2o + chondroitin sulfate d (glcnac6s-glca2s), degradation product 6 → H+ + sulfate + chondroitin sulfate c (galnac6s-glca), degradation product 5  (lysosome)

35. N-acetylgalactosamine-6-sulfatase, lysosomal
   h2o + chondroitin sulfate d (glcnac6s-glca2s), degradation product 4 ⇌ H+ + sulfate + chondroitin sulfate d (glcnac6s-glca2s), degradation product 5  (lysosome)
   Genes: Ctsa and Glb1 and Galns and Neu1

36. beta-N-acetylhexosaminidase, lysosomal
   h2o + chondroitin sulfate d (glcnac6s-glca2s), degradation product 5 → n-acetyl-d-galactosamine + chondroitin sulfate d (glcnac6s-glca2s), degradation product 6  (lysosome)
   Genes: Hexa or (Hexa and LOC100756663 and LOC100756951 and LOC100766960)

37. chondroitin sulfate B proteoglycan protease, lysosome (endosome)
   h2o + chondroitin sulfate b / dermatan sulfate (idoa2s-galnac4s) proteoglycan → protein-linked serine residue (glycosaminoglycan attachment site) + chondroitin sulfate b / dermatan sulfate (idoa2s-galnac4s), free chain  (lysosome)
   Genes: Hyal1

38. Beta-N-Acetylhexosaminidase A, Lysosomal
   2 h2o + chondroitin sulfate b / dermatan sulfate (idoa2s-galnac4s), free chain → H+ + sulfate + n-acetyl-d-galactosamine + chondroitin sulfate b / dermatan sulfate (idoa2s-galnac4s), degradation product 2  (lysosome)
   Genes: Hexa or (Hexa and LOC100756663 and LOC100756951 and LOC100766960)

39. chondroitin sulfate C proteoglycan protease, lysosome (endosome)
   h2o + chondroitin sulfate c (galnac6s-glca) proteoglycan → protein-linked serine residue (glycosaminoglycan attachment site) + chondroitin sulfate c (galnac6s-glca), free chain  (lysosome)
   Genes: Hyal1

40. Beta-N-Acetylhexosaminidase A, Lysosomal
   2 h2o + chondroitin sulfate c (galnac6s-glca), free chain → H+ + sulfate + n-acetyl-d-galactosamine + chondroitin sulfate c (galnac6s-glca), degradation product 2  (lysosome)
   Genes: Hexa or (Hexa and LOC100756663 and LOC100756951 and LOC100766960)

41. chondroitin sulfate D proteoglycan protease, lysosome (endosome)
   h2o + chondroitin sulfate d (glcnac6s-glca2s) proteoglycan → protein-linked serine residue (glycosaminoglycan attachment site) + chondroitin sulfate d (glcnac6s-glca2s), free chain  (lysosome)
   Genes: Hyal1

42. Beta-N-Acetylhexosaminidase A, Lysosomal
   2 h2o + chondroitin sulfate d (glcnac6s-glca2s), free chain → H+ + sulfate + n-acetyl-d-galactosamine + chondroitin sulfate d (glcnac6s-glca2s), degradation product 2  (lysosome)
   Genes: Hexa or (Hexa and LOC100756663 and LOC100756951 and LOC100766960)

43. chondroitin sulfate E proteoglycan protease, lysosome (endosome)
   h2o + chondroitin sulfate e (galnac4,6dis-glca) proteoglycan → protein-linked serine residue (glycosaminoglycan attachment site) + chondroitin sulfate e (galnac4,6dis-glca), free chain  (lysosome)
   Genes: Hyal1

44. Beta-N-Acetylhexosaminidase A, Lysosomal
   3 h2o + chondroitin sulfate e (galnac4,6dis-glca), free chain → 2 H+ + 2 sulfate + n-acetyl-d-galactosamine + chondroitin sulfate e (galnac4,6dis-glca), degradation product 3  (lysosome)
   Genes: Hexa or (Hexa and LOC100756663 and LOC100756951 and LOC100766960)

Genes: Hyal1, Gusb, Idua, Hexa, LOC100756663, LOC100756951, LOC100766960, Ids, Arsb, Ctsa, Glb1, Galns, Neu1

Subsystem: CHONDROITIN SULFATE DEGRADATION